A KEGG organism pathway
Organism: Aeromonas veronii TH0426 (Prokaryotes > Bacteria > other Gammaproteobacteria > Aeromonas)
Derived from the reference map by orthology, which does not show that the pathway is active here.

## Reaction sequence 1
1. L-Glutamate => 4-Aminobutanoate. L-Glutamate <=> 4-Aminobutanoate + CO2 (R00261, EC 4.1.1.15). Catalysed by glutamate decarboxylase: AMS64_05520.
2. 4-Aminobutanoate <=> Succinate semialdehyde. 4-Aminobutanoate + 2-Oxoglutarate <=> Succinate semialdehyde + L-Glutamate (R01648, EC 2.6.1.19). Catalysed by 4-aminobutyrate aminotransferase / (S)-3-amino-2-methylpropionate transaminase / 5-aminovalerate transaminase: AMS64_17070.
3. Succinate semialdehyde => Succinate. Succinate semialdehyde + NAD+ + H2O <=> Succinate + NADH + H+ (R00713, EC 1.2.1.16). Catalysed by succinate-semialdehyde dehydrogenase / glutarate-semialdehyde dehydrogenase: gabD (AMS64_17065). Alternatively: Succinate semialdehyde + NADP+ + H2O <=> Succinate + NADPH + H+ (R00714, EC 1.2.1.16, 1.2.1.79). Catalysed by succinate-semialdehyde dehydrogenase / glutarate-semialdehyde dehydrogenase: gabD.

## Further reactions
* L-Glutamate <=> Ammonia + 2-Oxoglutarate. L-Glutamate + NAD+ + H2O <=> 2-Oxoglutarate + Ammonia + NADH + H+ (R00243, EC 1.4.1.2). Catalysed by glutamate dehydrogenase: AMS64_09530.
* L-Glutamate <=> Ammonia + 2-Oxoglutarate. L-Glutamate + NADP+ + H2O <=> 2-Oxoglutarate + Ammonia + NADPH + H+ (R00248, EC 1.4.1.13). Catalysed by glutamate synthase (NADPH) large chain: gltB (AMS64_11800); glutamate synthase (NADPH) small chain: AMS64_11805.
* L-Glutamine + 2-Oxoglutarate => L-Glutamate. 2 L-Glutamate + NADP+ <=> L-Glutamine + 2-Oxoglutarate + NADPH + H+ (R00114, EC 1.4.1.13). Catalysed by glutamate synthase (NADPH) large chain: gltB; glutamate synthase (NADPH) small chain: AMS64_11805.
* L-Glutamate => L-Glutamine. ATP + L-Glutamate + Ammonia <=> ADP + Orthophosphate + L-Glutamine (R00253, EC 6.3.1.2). Catalysed by glutamine synthetase: AMS64_01685, glnA (AMS64_22375).
* L-Glutamine => Ammonia + L-Glutamate. L-Glutamine + H2O <=> L-Glutamate + Ammonia (R00256, EC 3.5.1.2, 6.3.5.5). Catalysed by glutaminase: AMS64_06025; carbamoyl-phosphate synthase large subunit: carB (AMS64_12655); carbamoyl-phosphate synthase small subunit: AMS64_12660.
* L-Glutamine => Carbamoyl phosphate. 2 ATP + L-Glutamine + HCO3- + H2O <=> 2 ADP + Orthophosphate + L-Glutamate + Carbamoyl phosphate (R00575, EC 6.3.5.5). Catalysed by carbamoyl-phosphate synthase large subunit: carB; carbamoyl-phosphate synthase small subunit: AMS64_12660.
* L-Glutamine => D-Glucosamine 6-phosphate. L-Glutamine + D-Fructose 6-phosphate <=> L-Glutamate + D-Glucosamine 6-phosphate (R00768, EC 2.6.1.16). Catalysed by glutamine---fructose-6-phosphate transaminase (isomerizing): AMS64_00600.
* L-Glutamine => 5-Phosphoribosylamine. 5-Phosphoribosylamine + Diphosphate + L-Glutamate <=> L-Glutamine + 5-Phospho-alpha-D-ribose 1-diphosphate + H2O (R01072, EC 2.4.2.14). Catalysed by amidophosphoribosyltransferase: AMS64_11115.
* (S)-1-Pyrroline-5-carboxylate <=> L-Glutamate. (S)-1-Pyrroline-5-carboxylate + NAD+ + 2 H2O <=> L-Glutamate + NADH + H+ (R00707, EC 1.2.1.88). Catalysed by RHH-type transcriptional regulator, proline utilization regulon repressor / proline dehydrogenase / delta 1-pyrroline-5-carboxylate dehydrogenase: AMS64_05355.
* (S)-1-Pyrroline-5-carboxylate <=> L-Glutamate. (S)-1-Pyrroline-5-carboxylate + NADP+ + 2 H2O <=> L-Glutamate + NADPH + H+ (R00708, EC 1.2.1.88). Catalysed by RHH-type transcriptional regulator, proline utilization regulon repressor / proline dehydrogenase / delta 1-pyrroline-5-carboxylate dehydrogenase: AMS64_05355.
* L-Alanine <=> Pyruvate. L-Alanine + 2-Oxoglutarate <=> Pyruvate + L-Glutamate (R00258, EC 2.6.1.2). Catalysed by alanine-synthesizing transaminase: AMS64_13260.
* Pyruvate => L-Alanine. L-Alanine + NAD+ + H2O <=> Pyruvate + Ammonia + NADH + H+ (R00396, EC 1.4.1.1). Catalysed by alanine dehydrogenase: AMS64_11150.
* L-Aspartate <=> Oxaloacetate. L-Aspartate + 2-Oxoglutarate <=> Oxaloacetate + L-Glutamate (R00355, EC 2.6.1.1). Catalysed by aspartate aminotransferase: AMS64_12375.
* L-Aspartate => Oxaloacetate. L-Aspartate + H2O + Oxygen <=> Oxaloacetate + Ammonia + Hydrogen peroxide (R00357, EC 1.4.3.16). Catalysed by L-aspartate oxidase: AMS64_05450.
* L-Aspartate => L-Asparagine. ATP + L-Aspartate + Ammonia <=> AMP + Diphosphate + L-Asparagine (R00483, EC 6.3.1.1). Catalysed by aspartate--ammonia ligase: AMS64_21945.
* L-Asparagine => L-Aspartate. L-Asparagine + H2O <=> L-Aspartate + Ammonia (R00485, EC 3.5.1.1). Catalysed by L-asparaginase: ansA (AMS64_06110), ansB (AMS64_03630).
* L-Aspartate => Fumarate. L-Aspartate <=> Fumarate + Ammonia (R00490, EC 4.3.1.1). Catalysed by aspartate ammonia-lyase: aspA (AMS64_19800).
* L-Aspartate <=> L-Asparagine. ATP + L-Aspartate + L-Glutamine + H2O <=> AMP + Diphosphate + L-Asparagine + L-Glutamate (R00578, EC 6.3.5.4). Catalysed by asparagine synthase (glutamine-hydrolysing): asnB (AMS64_14655).
* L-Aspartate => N6-(1,2-Dicarboxyethyl)-AMP. GTP + IMP + L-Aspartate <=> GDP + Orthophosphate + N6-(1,2-Dicarboxyethyl)-AMP (R01135, EC 6.3.4.4). Catalysed by adenylosuccinate synthase: AMS64_06885.
* N6-(1,2-Dicarboxyethyl)-AMP => Fumarate. N6-(1,2-Dicarboxyethyl)-AMP <=> Fumarate + AMP (R01083, EC 4.3.2.2). Catalysed by adenylosuccinate lyase: AMS64_07580.
* L-Aspartate => N-Carbamoyl-L-aspartate. Carbamoyl phosphate + L-Aspartate <=> Orthophosphate + N-Carbamoyl-L-aspartate (R01397, EC 2.1.3.2). Catalysed by aspartate carbamoyltransferase catalytic subunit: AMS64_22225; aspartate carbamoyltransferase regulatory subunit: AMS64_22230.
* L-Aspartate => N-(L-Arginino)succinate. ATP + L-Citrulline + L-Aspartate <=> AMP + Diphosphate + N-(L-Arginino)succinate (R01954, EC 6.3.4.5). Catalysed by argininosuccinate synthase: AMS64_03490.
* N-(L-Arginino)succinate => Fumarate. N-(L-Arginino)succinate <=> Fumarate + L-Arginine (R01086, EC 4.3.2.1). Catalysed by argininosuccinate lyase: AMS64_03485.

## Compounds on the reference map, across all species
Ammonia; Pyruvate; L-Glutamate; 2-Oxoglutarate; Oxaloacetate; L-Alanine; Succinate; L-Aspartate; L-Glutamine; Fumarate; L-Asparagine; Citrate; Carbamoyl phosphate; Succinate semialdehyde; 4-Aminobutanoate; D-Glucosamine 6-phosphate; D-Aspartate; N-Carbamoyl-L-aspartate; 2-Oxoglutaramate; N-Acetyl-L-aspartate; 2-Oxosuccinamate; 5-Phosphoribosylamine; N-(L-Arginino)succinate; N6-(1,2-Dicarboxyethyl)-AMP; (S)-1-Pyrroline-5-carboxylate; N-Acetylaspartylglutamate; beta-Citryl-L-glutamate; N-Acetylaspartylglutamylglutamate

The pathway described above: Alanine, aspartate and glutamate metabolism - Aeromonas veronii TH0426
KEGG pathway avo00250
Class: Metabolism > Amino acid metabolism

## Modules complete in this genome
* GABA (gamma-Aminobutyrate) shunt (M00027)

## Related pathways
* Glycolysis / Gluconeogenesis; Citrate cycle (TCA cycle); Arginine biosynthesis; Purine metabolism; Pyrimidine metabolism; Glycine, serine and threonine metabolism; Monobactam biosynthesis; Lysine biosynthesis; Arginine and proline metabolism; Histidine metabolism; beta-Alanine metabolism; Cyanoamino acid metabolism; D-Amino acid metabolism; Glutathione metabolism; Amino sugar and nucleotide sugar metabolism; Pyruvate metabolism; Glyoxylate and dicarboxylate metabolism; Butanoate metabolism; C5-Branched dibasic acid metabolism; Nicotinate and nicotinamide metabolism; Pantothenate and CoA biosynthesis; Porphyrin metabolism; Nitrogen metabolism
